A KEGG organism pathway
Organism: Escherichia coli ATCC 8739 (Prokaryotes > Bacteria > Enterobacteria > Escherichia)
Projected from a reference pathway through KEGG orthologs, so not all of it need apply to this organism.

Reaction sequence 1
1) Acetyl-[acyl-carrier protein] + Malonyl-[acyl-carrier protein] => Acetoacetyl-[acp]. Acetyl-[acyl-carrier protein] + Malonyl-[acyl-carrier protein] <=> Acetoacetyl-[acp] + CO2 + Acyl-carrier protein (R04355, EC 2.3.1.179, 2.3.1.41). Catalysed by 3-oxoacyl-[acyl-carrier-protein] synthase I: EcolC_1329; 3-oxoacyl-[acyl-carrier-protein] synthase II: EcolC_2506.
2) Acetoacetyl-[acp] <=> (3R)-3-Hydroxybutanoyl-[acyl-carrier protein]. (3R)-3-Hydroxybutanoyl-[acyl-carrier protein] + NADP+ <=> Acetoacetyl-[acp] + NADPH + H+ (R04533, EC 1.1.1.100). Catalysed by 3-oxoacyl-[acyl-carrier protein] reductase: EcolC_2508, EcolC_3802.
3) (3R)-3-Hydroxybutanoyl-[acyl-carrier protein] <=> But-2-enoyl-[acyl-carrier protein]. (3R)-3-Hydroxybutanoyl-[acyl-carrier protein] <=> But-2-enoyl-[acyl-carrier protein] + H2O (R04428, EC 4.2.1.59). Catalysed by 3-hydroxyacyl-[acyl-carrier protein] dehydratase / trans-2-decenoyl-[acyl-carrier protein] isomerase: EcolC_2642; 3-hydroxyacyl-[acyl-carrier-protein] dehydratase: EcolC_3480.
4) But-2-enoyl-[acyl-carrier protein] <=> Butyryl-[acp]. Butyryl-[acp] + NAD+ <=> But-2-enoyl-[acyl-carrier protein] + NADH + H+ (R04429, EC 1.3.1.9). Catalysed by enoyl-[acyl-carrier protein] reductase I: EcolC_2337. Alternatively: Butyryl-[acp] + NADP+ <=> But-2-enoyl-[acyl-carrier protein] + NADPH + H+ (R04430, EC 1.3.1.10). Catalysed by enoyl-[acyl-carrier protein] reductase I: EcolC_2337.
5) Butyryl-[acp] + Malonyl-[acyl-carrier protein] => 3-Oxohexanoyl-[acp]. Butyryl-[acp] + Malonyl-[acyl-carrier protein] <=> 3-Oxohexanoyl-[acp] + CO2 + Acyl-carrier protein (R04952, EC 2.3.1.179, 2.3.1.41). Catalysed by 3-oxoacyl-[acyl-carrier-protein] synthase I: EcolC_1329; 3-oxoacyl-[acyl-carrier-protein] synthase II: EcolC_2506.
6) 3-Oxohexanoyl-[acp] <=> (3R)-3-Hydroxyhexanoyl-[acyl-carrier protein]. (3R)-3-Hydroxyhexanoyl-[acyl-carrier protein] + NADP+ <=> 3-Oxohexanoyl-[acp] + NADPH + H+ (R04953, EC 1.1.1.100). Catalysed by 3-oxoacyl-[acyl-carrier protein] reductase: EcolC_2508, EcolC_3802.
7) (3R)-3-Hydroxyhexanoyl-[acyl-carrier protein] <=> trans-Hex-2-enoyl-[acp]. (3R)-3-Hydroxyhexanoyl-[acyl-carrier protein] <=> trans-Hex-2-enoyl-[acp] + H2O (R04954, EC 4.2.1.59). Catalysed by 3-hydroxyacyl-[acyl-carrier protein] dehydratase / trans-2-decenoyl-[acyl-carrier protein] isomerase: EcolC_2642; 3-hydroxyacyl-[acyl-carrier-protein] dehydratase: EcolC_3480.
8) trans-Hex-2-enoyl-[acp] <=> Hexanoyl-[acp]. Hexanoyl-[acp] + NAD+ <=> trans-Hex-2-enoyl-[acp] + NADH + H+ (R04955, EC 1.3.1.9). Catalysed by enoyl-[acyl-carrier protein] reductase I: EcolC_2337. Alternatively: Hexanoyl-[acp] + NADP+ <=> trans-Hex-2-enoyl-[acp] + NADPH + H+ (R04956, EC 1.3.1.10). Catalysed by enoyl-[acyl-carrier protein] reductase I: EcolC_2337.
9) Hexanoyl-[acp] + Malonyl-[acyl-carrier protein] => 3-Oxooctanoyl-[acp]. Hexanoyl-[acp] + Malonyl-[acyl-carrier protein] <=> 3-Oxooctanoyl-[acp] + CO2 + Acyl-carrier protein (R04957, EC 2.3.1.179, 2.3.1.41). Catalysed by 3-oxoacyl-[acyl-carrier-protein] synthase I: EcolC_1329; 3-oxoacyl-[acyl-carrier-protein] synthase II: EcolC_2506.
10) 3-Oxooctanoyl-[acp] <=> (3R)-3-Hydroxyoctanoyl-[acyl-carrier protein]. (3R)-3-Hydroxyoctanoyl-[acyl-carrier protein] + NADP+ <=> 3-Oxooctanoyl-[acp] + NADPH + H+ (R04536, EC 1.1.1.100). Catalysed by 3-oxoacyl-[acyl-carrier protein] reductase: EcolC_2508, EcolC_3802.
11) (3R)-3-Hydroxyoctanoyl-[acyl-carrier protein] <=> trans-Oct-2-enoyl-[acp]. (3R)-3-Hydroxyoctanoyl-[acyl-carrier protein] <=> trans-Oct-2-enoyl-[acp] + H2O (R04537, EC 4.2.1.59). Catalysed by 3-hydroxyacyl-[acyl-carrier protein] dehydratase / trans-2-decenoyl-[acyl-carrier protein] isomerase: EcolC_2642; 3-hydroxyacyl-[acyl-carrier-protein] dehydratase: EcolC_3480.
12) trans-Oct-2-enoyl-[acp] <=> Octanoyl-[acp]. Octanoyl-[acp] + NAD+ <=> trans-Oct-2-enoyl-[acp] + NADH + H+ (R04958, EC 1.3.1.9). Catalysed by enoyl-[acyl-carrier protein] reductase I: EcolC_2337. Alternatively: Octanoyl-[acp] + NADP+ <=> trans-Oct-2-enoyl-[acp] + NADPH + H+ (R04959, EC 1.3.1.10). Catalysed by enoyl-[acyl-carrier protein] reductase I: EcolC_2337.
13) Octanoyl-[acp] + Malonyl-[acyl-carrier protein] => 3-Oxodecanoyl-[acp]. Octanoyl-[acp] + Malonyl-[acyl-carrier protein] <=> 3-Oxodecanoyl-[acp] + CO2 + Acyl-carrier protein (R04960, EC 2.3.1.179, 2.3.1.41). Catalysed by 3-oxoacyl-[acyl-carrier-protein] synthase I: EcolC_1329; 3-oxoacyl-[acyl-carrier-protein] synthase II: EcolC_2506.
14) 3-Oxodecanoyl-[acp] <=> (3R)-3-Hydroxydecanoyl-[acyl-carrier protein]. (3R)-3-Hydroxydecanoyl-[acyl-carrier protein] + NADP+ <=> 3-Oxodecanoyl-[acp] + NADPH (R04534, EC 1.1.1.100). Catalysed by 3-oxoacyl-[acyl-carrier protein] reductase: EcolC_2508, EcolC_3802.
15) (3R)-3-Hydroxydecanoyl-[acyl-carrier protein] <=> trans-Dec-2-enoyl-[acp]. (3R)-3-Hydroxydecanoyl-[acyl-carrier protein] <=> trans-Dec-2-enoyl-[acp] + H2O (R04535, EC 4.2.1.59). Catalysed by 3-hydroxyacyl-[acyl-carrier protein] dehydratase / trans-2-decenoyl-[acyl-carrier protein] isomerase: EcolC_2642; 3-hydroxyacyl-[acyl-carrier-protein] dehydratase: EcolC_3480.
16) trans-Dec-2-enoyl-[acp] <=> Decanoyl-[acp]. Decanoyl-[acp] + NAD+ <=> trans-Dec-2-enoyl-[acp] + NADH + H+ (R04961, EC 1.3.1.9). Catalysed by enoyl-[acyl-carrier protein] reductase I: EcolC_2337. Alternatively: Decanoyl-[acp] + NADP+ <=> trans-Dec-2-enoyl-[acp] + NADPH + H+ (R04962, EC 1.3.1.10). Catalysed by enoyl-[acyl-carrier protein] reductase I: EcolC_2337.
17) Decanoyl-[acp] + Malonyl-[acyl-carrier protein] => 3-Oxododecanoyl-[acp]. Decanoyl-[acp] + Malonyl-[acyl-carrier protein] <=> 3-Oxododecanoyl-[acp] + CO2 + Acyl-carrier protein (R04963, EC 2.3.1.179, 2.3.1.41). Catalysed by 3-oxoacyl-[acyl-carrier-protein] synthase I: EcolC_1329; 3-oxoacyl-[acyl-carrier-protein] synthase II: EcolC_2506.
18) 3-Oxododecanoyl-[acp] <=> (3R)-3-Hydroxydodecanoyl-[acyl-carrier protein]. (3R)-3-Hydroxydodecanoyl-[acyl-carrier protein] + NADP+ <=> 3-Oxododecanoyl-[acp] + NADPH + H+ (R04964, EC 1.1.1.100). Catalysed by 3-oxoacyl-[acyl-carrier protein] reductase: EcolC_2508, EcolC_3802.
19) (3R)-3-Hydroxydodecanoyl-[acyl-carrier protein] <=> trans-Dodec-2-enoyl-[acp]. (3R)-3-Hydroxydodecanoyl-[acyl-carrier protein] <=> trans-Dodec-2-enoyl-[acp] + H2O (R04965, EC 4.2.1.59). Catalysed by 3-hydroxyacyl-[acyl-carrier protein] dehydratase / trans-2-decenoyl-[acyl-carrier protein] isomerase: EcolC_2642; 3-hydroxyacyl-[acyl-carrier-protein] dehydratase: EcolC_3480.
20) trans-Dodec-2-enoyl-[acp] <=> Dodecanoyl-[acyl-carrier protein]. Dodecanoyl-[acyl-carrier protein] + NAD+ <=> trans-Dodec-2-enoyl-[acp] + NADH + H+ (R04724, EC 1.3.1.9). Catalysed by enoyl-[acyl-carrier protein] reductase I: EcolC_2337. Alternatively: Dodecanoyl-[acyl-carrier protein] + NADP+ <=> trans-Dodec-2-enoyl-[acp] + NADPH + H+ (R04725, EC 1.3.1.10). Catalysed by enoyl-[acyl-carrier protein] reductase I: EcolC_2337.
21) Dodecanoyl-[acyl-carrier protein] + Malonyl-[acyl-carrier protein] => 3-Oxotetradecanoyl-[acp]. Dodecanoyl-[acyl-carrier protein] + Malonyl-[acyl-carrier protein] <=> 3-Oxotetradecanoyl-[acp] + CO2 + Acyl-carrier protein (R04726, EC 2.3.1.179, 2.3.1.41). Catalysed by 3-oxoacyl-[acyl-carrier-protein] synthase I: EcolC_1329; 3-oxoacyl-[acyl-carrier-protein] synthase II: EcolC_2506.
22) 3-Oxotetradecanoyl-[acp] <=> (3R)-3-Hydroxytetradecanoyl-[acyl-carrier protein]. (3R)-3-Hydroxytetradecanoyl-[acyl-carrier protein] + NADP+ <=> 3-Oxotetradecanoyl-[acp] + NADPH + H+ (R04566, EC 1.1.1.100). Catalysed by 3-oxoacyl-[acyl-carrier protein] reductase: EcolC_2508, EcolC_3802.
23) (3R)-3-Hydroxytetradecanoyl-[acyl-carrier protein] <=> trans-Tetradec-2-enoyl-[acp]. (3R)-3-Hydroxytetradecanoyl-[acyl-carrier protein] <=> trans-Tetradec-2-enoyl-[acp] + H2O (R04568, EC 4.2.1.59). Catalysed by 3-hydroxyacyl-[acyl-carrier protein] dehydratase / trans-2-decenoyl-[acyl-carrier protein] isomerase: EcolC_2642; 3-hydroxyacyl-[acyl-carrier-protein] dehydratase: EcolC_3480.
24) trans-Tetradec-2-enoyl-[acp] <=> Tetradecanoyl-[acp]. Tetradecanoyl-[acp] + NAD+ <=> trans-Tetradec-2-enoyl-[acp] + NADH + H+ (R04966, EC 1.3.1.9). Catalysed by enoyl-[acyl-carrier protein] reductase I: EcolC_2337. Alternatively: Tetradecanoyl-[acp] + NADP+ <=> trans-Tetradec-2-enoyl-[acp] + NADPH + H+ (R04967, EC 1.3.1.10). Catalysed by enoyl-[acyl-carrier protein] reductase I: EcolC_2337.
25) Tetradecanoyl-[acp] + Malonyl-[acyl-carrier protein] => 3-Oxohexadecanoyl-[acp]. Tetradecanoyl-[acp] + Malonyl-[acyl-carrier protein] <=> 3-Oxohexadecanoyl-[acp] + CO2 + Acyl-carrier protein (R04968, EC 2.3.1.179, 2.3.1.41). Catalysed by 3-oxoacyl-[acyl-carrier-protein] synthase I: EcolC_1329; 3-oxoacyl-[acyl-carrier-protein] synthase II: EcolC_2506.
26) 3-Oxohexadecanoyl-[acp] <=> (3R)-3-Hydroxypalmitoyl-[acyl-carrier protein]. (3R)-3-Hydroxypalmitoyl-[acyl-carrier protein] + NADP+ <=> 3-Oxohexadecanoyl-[acp] + NADPH + H+ (R04543, EC 1.1.1.100). Catalysed by 3-oxoacyl-[acyl-carrier protein] reductase: EcolC_2508, EcolC_3802.
27) (3R)-3-Hydroxypalmitoyl-[acyl-carrier protein] <=> trans-Hexadec-2-enoyl-[acp]. (3R)-3-Hydroxypalmitoyl-[acyl-carrier protein] <=> trans-Hexadec-2-enoyl-[acp] + H2O (R04544, EC 4.2.1.59). Catalysed by 3-hydroxyacyl-[acyl-carrier protein] dehydratase / trans-2-decenoyl-[acyl-carrier protein] isomerase: EcolC_2642; 3-hydroxyacyl-[acyl-carrier-protein] dehydratase: EcolC_3480.
28) trans-Hexadec-2-enoyl-[acp] <=> Hexadecanoyl-[acp]. Hexadecanoyl-[acp] + NAD+ <=> trans-Hexadec-2-enoyl-[acp] + NADH + H+ (R04969, EC 1.3.1.9). Catalysed by enoyl-[acyl-carrier protein] reductase I: EcolC_2337. Alternatively: Hexadecanoyl-[acp] + NADP+ <=> trans-Hexadec-2-enoyl-[acp] + NADPH + H+ (R04970, EC 1.3.1.10). Catalysed by enoyl-[acyl-carrier protein] reductase I: EcolC_2337.

Reaction sequence 2 (genes listed for only part of it)
1) Acetyl-CoA <=> Malonyl-CoA. ATP + Acetyl-CoA + HCO3- <=> ADP + Orthophosphate + Malonyl-CoA (R00742, EC 6.4.1.2). Catalysed by acetyl-CoA carboxylase, biotin carboxylase subunit: EcolC_0450; acetyl-CoA carboxylase carboxyl transferase subunit alpha: EcolC_3475; acetyl-CoA carboxylase carboxyl transferase subunit beta: EcolC_1336; acetyl-CoA carboxylase biotin carboxyl carrier protein: EcolC_0451.
2) Malonyl-CoA => Malonyl-[acyl-carrier protein]. Malonyl-CoA + Acyl-carrier protein <=> CoA + Malonyl-[acyl-carrier protein] (R01626, EC 2.3.1.39). Catalysed by [acyl-carrier-protein] S-malonyltransferase: EcolC_2509.
3) From the substrate of step 1: Acetyl-CoA => Acetyl-[acyl-carrier protein]. Reaction R01624. No gene is listed for this step.
4) Acetyl-[acyl-carrier protein] + Malonyl-[acyl-carrier protein] => Acetoacetyl-[acp]. Reaction R04355 (EcolC_1329, EcolC_2506), as in step 1 of reaction sequence 1.
- Alternative to steps 3-4: Acetyl-CoA + Malonyl-[acyl-carrier protein] => Acetoacetyl-[acp]. Acetyl-CoA + Malonyl-[acyl-carrier protein] <=> Acetoacetyl-[acp] + CoA + CO2 (R10707, EC 2.3.1.180). Catalysed by 3-oxoacyl-[acyl-carrier-protein] synthase III: EcolC_2510.

Further reactions
- Hexadecanoic acid => Palmitoyl-CoA. ATP + Hexadecanoic acid + CoA <=> AMP + Palmitoyl-CoA + Diphosphate (R01280, EC 6.2.1.3). Catalysed by long-chain-fatty-acid---CoA ligase: EcolC_1828.
- Acyl-[acyl-carrier protein] + Malonyl-[acyl-carrier protein] => 3-Oxoacyl-[acyl-carrier protein]. Acyl-[acyl-carrier protein] + Malonyl-[acyl-carrier protein] <=> 3-Oxoacyl-[acyl-carrier protein] + CO2 + Acyl-carrier protein (R02768, EC 2.3.1.179, 2.3.1.41). Catalysed by 3-oxoacyl-[acyl-carrier-protein] synthase I: EcolC_1329; 3-oxoacyl-[acyl-carrier-protein] synthase II: EcolC_2506.
- 3-Oxoacyl-[acyl-carrier protein] <=> (3R)-3-Hydroxyacyl-[acyl-carrier protein]. (3R)-3-Hydroxyacyl-[acyl-carrier protein] + NADP+ <=> 3-Oxoacyl-[acyl-carrier protein] + NADPH + H+ (R02767, EC 1.1.1.100). Catalysed by 3-oxoacyl-[acyl-carrier protein] reductase: EcolC_2508, EcolC_3802.
- (3R)-3-Hydroxyacyl-[acyl-carrier protein] <=> trans-2,3-Dehydroacyl-[acyl-carrier protein]. (3R)-3-Hydroxyacyl-[acyl-carrier protein] <=> trans-2,3-Dehydroacyl-[acyl-carrier protein] + H2O (R10208, EC 4.2.1.59). Catalysed by 3-hydroxyacyl-[acyl-carrier protein] dehydratase / trans-2-decenoyl-[acyl-carrier protein] isomerase: EcolC_2642; 3-hydroxyacyl-[acyl-carrier-protein] dehydratase: EcolC_3480.
- trans-2,3-Dehydroacyl-[acyl-carrier protein] <=> Acyl-[acyl-carrier protein]. Acyl-[acyl-carrier protein] + NAD+ <=> trans-2,3-Dehydroacyl-[acyl-carrier protein] + NADH + H+ (R01403, EC 1.3.1.9). Catalysed by enoyl-[acyl-carrier protein] reductase I: EcolC_2337.
- trans-2,3-Dehydroacyl-[acyl-carrier protein] <=> Acyl-[acyl-carrier protein]. Acyl-[acyl-carrier protein] + NADP+ <=> trans-2,3-Dehydroacyl-[acyl-carrier protein] + NADPH + H+ (R01404, EC 1.3.1.10). Catalysed by enoyl-[acyl-carrier protein] reductase I: EcolC_2337.
- Hexadecanoyl-[acp] + Malonyl-[acyl-carrier protein] => 3-Oxostearoyl-[acp]. Hexadecanoyl-[acp] + Malonyl-[acyl-carrier protein] <=> 3-Oxostearoyl-[acp] + Acyl-carrier protein + CO2 (R07762, EC 2.3.1.179, 2.3.1.41). Catalysed by 3-oxoacyl-[acyl-carrier-protein] synthase I: EcolC_1329; 3-oxoacyl-[acyl-carrier-protein] synthase II: EcolC_2506.
- 3-Oxostearoyl-[acp] <=> (3R)-3-Hydroxyoctadecanoyl-[acyl-carrier protein]. 3-Oxostearoyl-[acp] + NADPH + H+ <=> (3R)-3-Hydroxyoctadecanoyl-[acyl-carrier protein] + NADP+ (R07763, EC 1.1.1.100). Catalysed by 3-oxoacyl-[acyl-carrier protein] reductase: EcolC_2508, EcolC_3802.
- (3R)-3-Hydroxyoctadecanoyl-[acyl-carrier protein] <=> (2E)-Octadecenoyl-[acp]. (3R)-3-Hydroxyoctadecanoyl-[acyl-carrier protein] <=> (2E)-Octadecenoyl-[acp] + H2O (R07764, EC 2.3.1.-, 4.2.1.-). Catalysed by 3-hydroxyacyl-[acyl-carrier-protein] dehydratase: EcolC_3480.
- (2E)-Octadecenoyl-[acp] <=> Octadecanoyl-[acyl-carrier protein]. (2E)-Octadecenoyl-[acp] + NADH + H+ <=> Octadecanoyl-[acyl-carrier protein] + NAD+ (R07765, EC 1.3.1.9). Catalysed by enoyl-[acyl-carrier protein] reductase I: EcolC_2337.
- trans-Dec-2-enoyl-[acp] <=> cis-Dec-3-enoyl-[acp] (R07639, EC 5.3.3.14). Catalysed by 3-hydroxyacyl-[acyl-carrier protein] dehydratase / trans-2-decenoyl-[acyl-carrier protein] isomerase: EcolC_2642.
- Long-chain fatty acid => Long-chain acyl-CoA. ATP + Long-chain fatty acid + CoA <=> AMP + Diphosphate + Long-chain acyl-CoA (R00390, EC 6.2.1.3). Catalysed by long-chain-fatty-acid---CoA ligase: EcolC_1828.

Other genes on the map
- EcolC_0716: phosphopantetheine-binding [K02078]
- EcolC_2507: acyl carrier protein [K02078]

Compounds on the reference map, across all species
Acetyl-CoA; Malonyl-CoA; Palmitoyl-CoA; Acyl-[acyl-carrier protein]; Acyl-carrier protein; Hexadecanoic acid; Malonate; Long-chain fatty acid; 3-Oxoacyl-[acyl-carrier protein]; trans-2,3-Dehydroacyl-[acyl-carrier protein]; (9Z)-Octadecenoic acid; Oleoyl-[acyl-carrier protein]; Malonyl-[acyl-carrier protein]; (3R)-3-Hydroxyacyl-[acyl-carrier protein]; Octadecanoic acid; Decanoic acid; Dodecanoic acid; Long-chain acyl-CoA; Acetyl-[acyl-carrier protein]; Octadecanoyl-[acyl-carrier protein]; cis-Dec-3-enoyl-[acp]; But-2-enoyl-[acyl-carrier protein]; (3R)-3-Hydroxybutanoyl-[acyl-carrier protein]; (3R)-3-Hydroxydecanoyl-[acyl-carrier protein]; (3R)-3-Hydroxyoctanoyl-[acyl-carrier protein]; (3R)-3-Hydroxypalmitoyl-[acyl-carrier protein]; (3R)-3-Hydroxytetradecanoyl-[acyl-carrier protein]; Dodecanoyl-[acyl-carrier protein]; Acetoacetyl-[acp]; Butyryl-[acp]; 3-Oxohexanoyl-[acp]; (3R)-3-Hydroxyhexanoyl-[acyl-carrier protein]; trans-Hex-2-enoyl-[acp]; Hexanoyl-[acp]; 3-Oxooctanoyl-[acp]; trans-Oct-2-enoyl-[acp]; Octanoyl-[acp]; 3-Oxodecanoyl-[acp]; trans-Dec-2-enoyl-[acp]; Decanoyl-[acp]; 3-Oxododecanoyl-[acp]; (3R)-3-Hydroxydodecanoyl-[acyl-carrier protein]; trans-Dodec-2-enoyl-[acp]; 3-Oxotetradecanoyl-[acp]; trans-Tetradec-2-enoyl-[acp]; Tetradecanoyl-[acp]; 3-Oxohexadecanoyl-[acp]; trans-Hexadec-2-enoyl-[acp]; Hexadecanoyl-[acp]; Octanoic acid; Tetradecanoic acid; (9Z)-Hexadecenoic acid; 3-Oxostearoyl-[acp]; (3R)-3-Hydroxyoctadecanoyl-[acyl-carrier protein]; (2E)-Octadecenoyl-[acp]; Hexadecenoyl-[acyl-carrier protein]; Long-chain acyl-[acyl-carrier protein]; n-7 Unsaturated acyl-[acyl-carrier protein]

This pathway is Fatty acid biosynthesis - Escherichia coli ATCC 8739.
KEGG pathway ecl00061
Class: Metabolism > Lipid metabolism

Modules complete in this genome
- beta-Oxidation, acyl-CoA synthesis (M00086)
- Fatty acid biosynthesis, initiation (M00082)
- Fatty acid biosynthesis, elongation (M00083)

Related pathways
- Citrate cycle (TCA cycle); Fatty acid degradation; beta-Alanine metabolism; Glycerolipid metabolism; Glycerophospholipid metabolism; Pyruvate metabolism; Lipoic acid metabolism
